A KEGG organism pathway
Organism: Erwinia pyrifoliae Ep1/96 (Prokaryotes > Bacteria > Enterobacteria > Erwinia) (part 7 of 8)
Genes are placed on KEGG's reference pathway by orthology. The organism may not use every step.

Further reactions:
* UMP <=> Uridine. GTP + Uridine <=> GDP + UMP (R00968, EC 2.7.1.48). Catalysed by uridine kinase: udk.
* UMP <=> Uridine. ITP + Uridine <=> IDP + UMP (R00970). Catalysed by uridine kinase: udk.
* UMP <=> Uridine. dGTP + Uridine <=> dGDP + UMP (R01880). Catalysed by uridine kinase: udk.
* UMP <=> Uridine. dTTP + Uridine <=> dTDP + UMP (R02097). Catalysed by uridine kinase: udk.
* UMP <=> Uridine. dCTP + Uridine <=> dCDP + UMP (R02327). Catalysed by uridine kinase: udk.
* UMP <=> Uridine. dUTP + Uridine <=> dUDP + UMP (R02332). Catalysed by uridine kinase: udk.
* UMP <=> Uracil. UMP + H2O <=> Uracil + D-Ribose 5-phosphate (R12955, EC 3.2.2.10). Catalysed by pyrimidine/purine-5'-nucleotide nucleosidase: ygdH.
* Riboflavin <=> FMN. FMN + H2O <=> Riboflavin + Orthophosphate (R00548, EC 3.1.3.102). Catalysed by FMN hydrolase / 5-amino-6-(5-phospho-D-ribitylamino)uracil phosphatase: EpC_02060.
* Thiamin diphosphate <=> Thiamin monophosphate. Thiamin diphosphate + H2O <=> Thiamin monophosphate + Orthophosphate (R00615, EC 3.6.1.-). Catalysed by ribosome biogenesis GTPase / thiamine phosphate phosphatase: engC.
* Thiamin diphosphate <=> Thiamin triphosphate. Thiamin diphosphate + ADP <=> Thiamin triphosphate + AMP (R11319, EC 2.7.4.3). Catalysed by adenylate kinase: adk.
* 1-Phosphatidyl-D-myo-inositol <=> Inositol 1-phosphate. 1-Phosphatidyl-D-myo-inositol + H2O <=> Inositol 1-phosphate + 1,2-Diacyl-sn-glycerol (R03332, EC 4.6.1.13). Catalysed by 1-phosphatidylinositol phosphodiesterase: EpC_18250.
* Inositol 1-phosphate <=> myo-Inositol. Inositol 1-phosphate + H2O <=> myo-Inositol + Orthophosphate (R01185, EC 3.1.3.25). Catalysed by myo-inositol-1(or 4)-monophosphatase: suhB.
* myo-Inositol <=> 2,4,6/3,5-Pentahydroxycyclohexanone. myo-Inositol + NAD+ <=> 2,4,6/3,5-Pentahydroxycyclohexanone + NADH + H+ (R01183, EC 1.1.1.18). Catalysed by myo-inositol 2-dehydrogenase / D-chiro-inositol 1-dehydrogenase: iolG (EpC_34990).
* 2,4,6/3,5-Pentahydroxycyclohexanone <=> 3D-3,5/4-Trihydroxycyclohexane-1,2-dione. 2,4,6/3,5-Pentahydroxycyclohexanone <=> 3D-3,5/4-Trihydroxycyclohexane-1,2-dione + H2O (R02782, EC 4.2.1.44). Catalysed by inosose dehydratase: iolE (EpC_34970).
* 3D-3,5/4-Trihydroxycyclohexane-1,2-dione <=> 5-Deoxy-D-glucuronate. 3D-3,5/4-Trihydroxycyclohexane-1,2-dione + H2O <=> 5-Deoxy-D-glucuronate (R08603, EC 3.7.1.22). Catalysed by 3D-(3,5/4)-trihydroxycyclohexane-1,2-dione acylhydrolase (decyclizing): iolD (EpC_35000).
* 5-Deoxy-D-glucuronate <=> 2-Deoxy-5-keto-D-gluconic acid (R08503, EC 5.3.1.30). Catalysed by 5-deoxy-glucuronate isomerase: iolB (EpC_35030).
* 2-Polyprenyl-6-methoxyphenol <=> 2-Polyprenyl-6-methoxy-1,4-benzoquinone. 2-Polyprenyl-6-methoxyphenol + Oxygen <=> 2-Polyprenyl-6-methoxy-1,4-benzoquinone + H2O (R08773, EC 1.14.13.-). Catalysed by 2-octaprenyl-6-methoxyphenol hydroxylase: visB.
* 2-Polyprenyl-6-methoxy-1,4-benzoquinone <=> 2-Polyprenyl-3-methyl-6-methoxy-1,4-benzoquinone. 2-Polyprenyl-6-methoxy-1,4-benzoquinone + S-Adenosyl-L-methionine <=> 2-Polyprenyl-3-methyl-6-methoxy-1,4-benzoquinone + S-Adenosyl-L-homocysteine (R08774). Catalysed by demethylmenaquinone methyltransferase / 2-methoxy-6-polyprenyl-1,4-benzoquinol methylase: ubiE.
* 2-Polyprenyl-3-methyl-6-methoxy-1,4-benzoquinone <=> 2-Polyprenyl-3-methyl-5-hydroxy-6-methoxy-1,4-benzoquinone. 2-Polyprenyl-3-methyl-6-methoxy-1,4-benzoquinone + Reduced acceptor + Oxygen <=> 2-Polyprenyl-3-methyl-5-hydroxy-6-methoxy-1,4-benzoquinone + Acceptor + H2O (R08775, EC 1.14.13.-). Catalysed by 3-demethoxyubiquinol 3-hydroxylase: ubiF.
* Links Ubiquinol and Ubiquinone. 2 Ubiquinol + Oxygen + 4 H+ <=> 2 Ubiquinone + 2 H2O + 4 H+ (R11325, EC 7.1.1.7). Catalysed by cytochrome bd ubiquinol oxidase subunit I: cioA (EpC_25090); cytochrome bd ubiquinol oxidase subunit II: cioB (EpC_25100).
* Links Ubiquinol and Ubiquinone. 2 Ubiquinol + Oxygen + 8 H+ <=> 2 Ubiquinone + 2 H2O + 8 H+ (R11335, EC 7.1.1.3). Catalysed by cytochrome o ubiquinol oxidase subunit II: cyoA (EpC_26250); cytochrome o ubiquinol oxidase subunit I: cyoB (EpC_26260).
* meso-2,6-Diaminoheptanedioate <=> UDP-N-acetylmuramoyl-L-alanyl-gamma-D-glutamyl-meso-2,6-diaminopimelate. ATP + UDP-N-acetylmuramoyl-L-alanyl-D-glutamate + meso-2,6-Diaminoheptanedioate <=> ADP + Orthophosphate + UDP-N-acetylmuramoyl-L-alanyl-gamma-D-glutamyl-meso-2,6-diaminopimelate (R02788, EC 6.3.2.13). Catalysed by UDP-N-acetylmuramoyl-L-alanyl-D-glutamate--2,6-diaminopimelate ligase: murE (EpC_07380).
* UDP-N-acetylmuramoyl-L-alanyl-gamma-D-glutamyl-meso-2,6-diaminopimelate <=> UDP-N-acetylmuramoyl-L-alanyl-D-glutamyl-6-carboxy-L-lysyl-D-alanyl-D-alanine. ATP + UDP-N-acetylmuramoyl-L-alanyl-gamma-D-glutamyl-meso-2,6-diaminopimelate + D-Alanyl-D-alanine <=> ADP + Orthophosphate + UDP-N-acetylmuramoyl-L-alanyl-D-glutamyl-6-carboxy-L-lysyl-D-alanyl-D-alanine (R04617, EC 6.3.2.10). Catalysed by UDP-N-acetylmuramoyl-tripeptide--D-alanyl-D-alanine ligase: murF (EpC_07390).
* UDP-N-acetylmuramoyl-L-alanyl-D-glutamyl-6-carboxy-L-lysyl-D-alanyl-D-alanine <=> Undecaprenyl-diphospho-N-acetylmuramoyl-L-alanyl-D-glutamyl-meso-2,6-diaminopimeloyl-D-alanyl-D-alanine. UDP-N-acetylmuramoyl-L-alanyl-D-glutamyl-6-carboxy-L-lysyl-D-alanyl-D-alanine + di-trans,poly-cis-Undecaprenyl phosphate <=> UMP + Undecaprenyl-diphospho-N-acetylmuramoyl-L-alanyl-D-glutamyl-meso-2,6-diaminopimeloyl-D-alanyl-D-alanine (R05630, EC 2.7.8.13). Catalysed by phospho-N-acetylmuramoyl-pentapeptide-transferase: mraY (EpC_07400).
* Undecaprenyl-diphospho-N-acetylmuramoyl-L-alanyl-D-glutamyl-meso-2,6-diaminopimeloyl-D-alanyl-D-alanine <=> Undecaprenyl-diphospho-N-acetylmuramoyl-(N-acetylglucosamine)-L-alanyl-D-glutamyl-meso-2,6-diaminopimeloyl-D-alanyl-D-alanine. Undecaprenyl-diphospho-N-acetylmuramoyl-L-alanyl-D-glutamyl-meso-2,6-diaminopimeloyl-D-alanyl-D-alanine + UDP-N-acetyl-alpha-D-glucosamine <=> Undecaprenyl-diphospho-N-acetylmuramoyl-(N-acetylglucosamine)-L-alanyl-D-glutamyl-meso-2,6-diaminopimeloyl-D-alanyl-D-alanine + UDP (R05032, EC 2.4.1.227). Catalysed by UDP-N-acetylglucosamine--N-acetylmuramyl-(pentapeptide) pyrophosphoryl-undecaprenol N-acetylglucosamine transferase: murG (EpC_07430).
* UDP-glucose <=> D-Glucose 1-phosphate. UDP-glucose + H2O <=> UMP + D-Glucose 1-phosphate (R00287, EC 3.6.1.9). Catalysed by nucleoside triphosphate diphosphatase: mazG.
* Sucrose <=> D-Glucose + D-Fructose. Sucrose + H2O <=> D-Fructose + D-Glucose (R00801, EC 3.2.1.10, 3.2.1.26). Catalysed by oligo-1,6-glucosidase: palI; beta-fructofuranosidase: scrB (EpC_19600).
* alpha,alpha-Trehalose <=> D-Glucose. alpha,alpha-Trehalose + H2O <=> 2 D-Glucose (R00010, EC 3.2.1.28). Catalysed by alpha,alpha-trehalase: treA (EpC_20200), treF (EpC_32500).
* UDP-glucose <=> alpha,alpha'-Trehalose 6-phosphate. UDP-glucose + alpha-D-Glucose 6-phosphate <=> UDP + alpha,alpha'-Trehalose 6-phosphate (R02737, EC 2.4.1.15). Catalysed by trehalose 6-phosphate synthase: EpC_12770, otsA (EpC_15300).
* alpha,alpha'-Trehalose 6-phosphate <=> alpha,alpha-Trehalose. alpha,alpha'-Trehalose 6-phosphate + H2O <=> alpha,alpha-Trehalose + Orthophosphate (R02778, EC 3.1.3.12). Catalysed by trehalose 6-phosphate phosphatase: otsB (EpC_15290).
* UDP-glucose <=> Cellulose. UDP-glucose + Cellulose <=> UDP + Cellulose (R02889, EC 2.4.1.12). Catalysed by cellulose synthase (UDP-forming): bscA (EpC_36020).
* Cellobiose <=> D-Glucose. Cellobiose + H2O <=> 2 D-Glucose (R00306, EC 3.2.1.21). Catalysed by beta-glucosidase: bglX.
* Cellodextrin <=> Cellobiose. Cellodextrin + (n-2) H2O <=> (n-2) D-Glucose + Cellobiose (R02887, EC 3.2.1.21). Catalysed by beta-glucosidase: bglX.
* beta-D-Glucoside <=> D-Glucose. beta-D-Glucoside + H2O <=> D-Glucose + ROH (R03527, EC 3.2.1.21). Catalysed by beta-glucosidase: bglX.
* L-Arabinose <=> L-Ribulose (R01761, EC 5.3.1.4). Catalysed by L-arabinose isomerase: araA (EpC_18610).
* O-Succinyl-L-homoserine <=> 2-Oxobutanoate. O-Succinyl-L-homoserine + H2O <=> 2-Oxobutanoate + Succinate + Ammonia (R00999, EC 2.5.1.48). Catalysed by cystathionine gamma-synthase: metB.
* O-Succinyl-L-homoserine <=> L-Homocysteine. O-Succinyl-L-homoserine + Hydrogen sulfide <=> L-Homocysteine + Succinate (R01288, EC 2.5.1.48). Catalysed by cystathionine gamma-synthase: metB.
* Indolepyruvate <=> Indole-3-acetaldehyde. Indolepyruvate <=> Indole-3-acetaldehyde + CO2 (R01974, EC 4.1.1.74). Catalysed by indolepyruvate decarboxylase: ipdC (EpC_11610).
* 3-Hydroxyanthranilate <=> Cinnavalininate. 2 3-Hydroxyanthranilate + 4 Oxygen <=> Cinnavalininate + 2 Superoxide + 2 Hydrogen peroxide + 2 H+ (R02670, EC 1.11.1.21, 1.11.1.6). Catalysed by catalase: EpC_18200; catalase-peroxidase: katG.
* Nicotinate D-ribonucleotide <=> Nicotinate. Nicotinate D-ribonucleotide + Diphosphate + ADP + Orthophosphate <=> Nicotinate + 5-Phospho-alpha-D-ribose 1-diphosphate + ATP + H2O + H+ (R01724, EC 6.3.4.21). Catalysed by nicotinate phosphoribosyltransferase: pncB (EpC_22540).
* Nicotinate <=> Nicotinamide. Nicotinamide + H2O <=> Nicotinate + Ammonia (R01268, EC 3.5.1.19). Catalysed by nicotinamidase/pyrazinamidase: pncA (EpC_16350).
* Nicotinate D-ribonucleotide <=> Deamino-NAD+. Deamino-NAD+ + H2O <=> AMP + Nicotinate D-ribonucleotide (R03004, EC 3.6.1.22, 3.6.1.9). Catalysed by NAD+ diphosphatase: nudC (EpC_02630); nucleoside triphosphate diphosphatase: mazG.
* Nicotinate D-ribonucleotide <=> Nicotinate D-ribonucleoside. Nicotinate D-ribonucleotide + H2O <=> Nicotinate D-ribonucleoside + Orthophosphate (R03346, EC 3.1.3.5). Catalysed by 5'-nucleotidase: nagD; 5'/3'-nucleotidase: surE; 5'-nucleotidase / UDP-sugar diphosphatase: ushA.
* Nicotinate D-ribonucleoside <=> Nicotinate. Nicotinate D-ribonucleoside + Orthophosphate <=> Nicotinate + alpha-D-Ribose 1-phosphate + H+ (R02295, EC 2.4.2.1). Catalysed by purine-nucleoside phosphorylase: deoD.
* NAD+ <=> NADP+. ATP + NAD+ <=> ADP + NADP+ (R00104, EC 2.7.1.23). Catalysed by NAD+ kinase: ppnK (EpC_09910).
* NAD+ <=> NADP+. NADPH + NAD+ <=> NADP+ + NADH (R00112, EC 1.6.1.1). Catalysed by NAD(P) transhydrogenase: udhA (EpC_01620).
* NAD+ <=> Nicotinamide. NAD+ + Histone N6-acetyl-L-lysine + H2O <=> Nicotinamide + Histone-L-lysine + O-Acetyl-ADP-ribose + H+ (R10633, EC 2.3.1.286). Catalysed by NAD-dependent protein deacetylase/lipoamidase: npdA (EpC_20990).
* NAD+ <=> Nicotinamide. NAD+ + Protein N6-acetyl-L-lysine + H2O <=> Nicotinamide + Protein lysine + O-Acetyl-ADP-ribose + H+ (R10634, EC 2.3.1.286). Catalysed by NAD-dependent protein deacetylase/lipoamidase: npdA.
* dGDP <=> dGTP. dGTP + Pyruvate <=> dGDP + Phosphoenolpyruvate (R01858, EC 2.7.1.40). Catalysed by pyruvate kinase: pykA, pykF.
* dGDP <=> dGMP. ATP + dGMP <=> ADP + dGDP (R02090, EC 2.7.4.8). Catalysed by guanylate kinase: gmk.
* dCDP <=> dCMP. ATP + dCMP <=> ADP + dCDP (R01665, EC 2.7.4.25). Catalysed by CMP/dCMP kinase: cmk.
* 2-(alpha-D-Mannosyl)-3-phosphoglycerate <=> 2-O-(alpha-D-Mannosyl)-D-glycerate. 2-(alpha-D-Mannosyl)-3-phosphoglycerate + H2O <=> 2-O-(alpha-D-Mannosyl)-D-glycerate + Orthophosphate (R05790, EC 3.1.3.70). Catalysed by mannosyl-3-phosphoglycerate phosphatase: yedP (EpC_21270).
* L-Alanine <=> D-Alanine (R00401, EC 5.1.1.1). Catalysed by alanine racemase: dadB (EpC_16230).
* 4-Guanidinobutanoate <=> 4-Aminobutanoate. L-Arginine + 4-Aminobutanoate <=> L-Ornithine + 4-Guanidinobutanoate (R01989, EC 2.1.4.1). Catalysed by glycine amidinotransferase: hsvA.
* Indole <=> L-Tryptophan. L-Serine + Indole <=> L-Tryptophan + H2O (R00674, EC 4.2.1.20). Catalysed by tryptophan synthase alpha chain: trpA; tryptophan synthase beta chain: trpB.
* 3-Dehydroshikimate <=> Shikimate. Shikimate + PQQ <=> 3-Dehydroshikimate + PQQH2 (R02415, EC 1.1.5.8). Catalysed by quinate dehydrogenase (quinone): quiA (EpC_10520).
* Pyridoxal phosphate <=> Pyridoxamine phosphate. Pyridoxamine phosphate + H2O + Oxygen <=> Pyridoxal phosphate + Ammonia + Hydrogen peroxide (R00277, EC 1.4.3.5). Catalysed by pyridoxamine 5'-phosphate oxidase: pdxH.
* Pyridoxamine phosphate <=> Pyridoxamine. ATP + Pyridoxamine <=> ADP + Pyridoxamine phosphate (R02493, EC 2.7.1.35). Catalysed by pyridoxine kinase: pdxY.
* D-Gluconic acid <=> D-Glucono-1,5-lactone. D-Glucono-1,5-lactone + H2O <=> D-Gluconic acid (R01519, EC 3.1.1.17). Catalysed by gluconolactonase: gnl.
* D-Glucono-1,5-lactone <=> beta-D-Glucose. beta-D-Glucose + NAD+ <=> D-Glucono-1,5-lactone + NADH + H+ (R01520, EC 1.1.1.47). Catalysed by glucose 1-dehydrogenase: gdh (EpC_32460).
* D-Glucono-1,5-lactone <=> beta-D-Glucose. beta-D-Glucose + NADP+ <=> D-Glucono-1,5-lactone + NADPH + H+ (R01521, EC 1.1.1.47). Catalysed by glucose 1-dehydrogenase: gdh.
* D-Glucono-1,5-lactone <=> D-Glucose. D-Glucose + Ubiquinone <=> D-Glucono-1,5-lactone + Ubiquinol (R06620, EC 1.1.5.2). Catalysed by quinoprotein glucose dehydrogenase: gcd (EpC_25200).
* D-Gluconic acid <=> 6-Phospho-D-gluconate. ATP + D-Gluconic acid <=> ADP + 6-Phospho-D-gluconate (R01737, EC 2.7.1.12). Catalysed by gluconokinase: gntK (EpC_34640).
* O-Phospho-L-serine <=> L-Cysteine. O-Phospho-L-serine + Hydrogen sulfide <=> L-Cysteine + Orthophosphate (R07274, EC 2.5.1.47). Catalysed by cysteine synthase: cysK.
* Thiamine <=> Thiamin monophosphate. ATP + Thiamine <=> ADP + Thiamin monophosphate (R02134, EC 2.7.1.89). Catalysed by thiamine kinase: thiK (EpC_21360).
* Thymine <=> Thymidine. Thymidine + Orthophosphate <=> Thymine + 2-Deoxy-D-ribose 1-phosphate (R01570, EC 2.4.2.2, 2.4.2.4). Catalysed by thymidine phosphorylase: deoA (EpC_06620); purine/pyrimidine-nucleoside phosphorylase: EpC_26760.
* Thymidine <=> dTMP. ATP + Thymidine <=> ADP + dTMP (R01567, EC 2.7.1.21). Catalysed by thymidine kinase: tdk (EpC_16490).
* dTTP <=> dTMP. dTTP + H2O <=> dTMP + Diphosphate (R11323, EC 3.6.1.9, 3.6.1.-). Catalysed by nucleoside triphosphate diphosphatase: mazG; nucleoside triphosphate pyrophosphatase: yhdE.
* dTMP <=> Thymine. dTMP + H2O <=> Thymine + 2-Deoxy-D-ribose 1-phosphate (R12956, EC 3.2.2.10). Catalysed by pyrimidine/purine-5'-nucleotide nucleosidase: ygdH.
* Thymidine <=> dTMP. dTMP + H2O <=> Thymidine + Orthophosphate (R01569, EC 3.1.3.5, 3.1.3.89, 3.1.3.-). Catalysed by 5'-nucleotidase: nagD; 5'/3'-nucleotidase: surE; 5'-nucleotidase: yfdR; 5'-deoxynucleotidase: yfbR; pyrimidine 5'-nucleotidase: yjjG; 5'-nucleotidase / UDP-sugar diphosphatase: ushA.
* 7,8-Diaminononanoate <=> 8-Amino-7-(carboxyamino)nonanoate. 7,8-Diaminononanoate + CO2 <=> 8-Amino-7-(carboxyamino)nonanoate (R12933, EC 6.3.3.3). Catalysed by dethiobiotin synthetase: EpC_18460, bioD.
* 3-Hydroxypimeloyl-CoA <=> 3-Oxopimeloyl-CoA. 3-Hydroxypimeloyl-CoA + NAD+ <=> 3-Oxopimeloyl-CoA + NADH + H+ (R05305, EC 1.1.1.35). Catalysed by 3-hydroxyacyl-CoA dehydrogenase / enoyl-CoA hydratase / 3-hydroxybutyryl-CoA epimerase: fadJ; 3-hydroxyacyl-CoA dehydrogenase / enoyl-CoA hydratase / 3-hydroxybutyryl-CoA epimerase / enoyl-CoA isomerase: fadB.
* 3-Oxopimeloyl-CoA <=> Glutaryl-CoA. 3-Oxopimeloyl-CoA + CoA <=> Glutaryl-CoA + Acetyl-CoA (R05586, EC 2.3.1.16). Catalysed by acetyl-CoA acyltransferase: fadA, fadI.
* Biotin <=> Biotinyl-5'-AMP. ATP + Biotin <=> Diphosphate + Biotinyl-5'-AMP (R01074, EC 6.3.4.15). Catalysed by BirA family transcriptional regulator, biotin operon repressor / biotin---[acetyl-CoA-carboxylase] ligase: birA (EpC_02390).
* Biotinyl-5'-AMP <=> Holo-[carboxylase]. Biotinyl-5'-AMP + Apo-[carboxylase] <=> AMP + Holo-[carboxylase] (R05145, EC 6.3.4.15). Catalysed by BirA family transcriptional regulator, biotin operon repressor / biotin---[acetyl-CoA-carboxylase] ligase: birA.
* (S)-Allantoin <=> (R)(-)-Allantoin (R03925, EC 5.1.99.3). Catalysed by allantoin racemase: EpC_27560.
* Allantoate <=> (S)-Ureidoglycine. Allantoate + H2O <=> (S)-Ureidoglycine + Ammonia + CO2 (R02423, EC 3.5.3.9). Catalysed by allantoate deiminase: amaB (EpC_27400).
* HCO3- <=> CO2. HCO3- + H+ <=> CO2 + H2O (R10092, EC 4.2.1.1). Catalysed by carbonic anhydrase: EpC_05680, yadF (EpC_08360), EpC_18150.
* (S)-Ureidoglycine <=> Glycine. (S)-Ureidoglycine + Glyoxylate <=> Glycine + Oxalureate (R10908, EC 2.6.1.112). Catalysed by (S)-ureidoglycine---glyoxylate transaminase: pucG (EpC_27410).
* Starch <=> Dextrin. Starch <=> Dextrin + Maltose (R02112, EC 3.2.1.1). Catalysed by alpha-amylase: amyA (EpC_14960).
* Maltodextrin <=> Maltose. Maltodextrin + H2O <=> Maltose (R11262, EC 3.2.1.1). Catalysed by alpha-amylase: amyA.
* Maltose <=> D-Glucose. Amylose + n D-Glucose <=> n Maltose (R05196, EC 2.4.1.25). Catalysed by 4-alpha-glucanotransferase: malQ.
* Tetrahydrobiopterin <=> 7,8-Dihydrobiopterin. Tetrahydrobiopterin + NADP+ <=> 7,8-Dihydrobiopterin + NADPH + H+ (R11765, EC 1.5.1.3). Catalysed by dihydrofolate reductase: folA.
* O-Acetyl-L-serine <=> S-Sulfo-L-cysteine. O-Acetyl-L-serine + Thiosulfate <=> S-Sulfo-L-cysteine + Acetate (R03132, EC 2.5.1.144). Catalysed by S-sulfo-L-cysteine synthase (O-acetyl-L-serine-dependent): cysM (EpC_11390).
* Naringenin <=> Naringenin 7-O-beta-D-glucoside. Naringenin 7-O-beta-D-glucoside + H2O <=> Naringenin + beta-D-Glucose (R13081, EC 3.2.1.21). Catalysed by beta-glucosidase: bglX.
* Tyramine <=> 4-Hydroxyphenylacetaldehyde. Tyramine + H2O + Oxygen <=> 4-Hydroxyphenylacetaldehyde + Ammonia + Hydrogen peroxide (R02382, EC 1.4.3.-). Catalysed by tyramine oxidase subunit A: EpC_35130; tyramine oxidase subunit B: EpC_35150.
* L-2,4-Diaminobutanoate <=> 1,3-Diaminopropane. L-2,4-Diaminobutanoate <=> 1,3-Diaminopropane + CO2 (R07650, EC 4.1.1.86). Catalysed by L-2,4-diaminobutyrate decarboxylase: ddc (EpC_04510), EpC_32410.
* (S)-4-Hydroxymandelonitrile <=> Dhurrin. Dhurrin + H2O <=> (S)-4-Hydroxymandelonitrile + beta-D-Glucose (R10035, EC 3.2.1.21). Catalysed by beta-glucosidase: bglX.
* Reduced FMN <=> FMN. Reduced FMN + NADP+ <=> FMN + NADPH + H+ (R05706, EC 1.5.1.38, 1.5.1.39). Catalysed by FMN reductase: ycbP; FMN reductase [NAD(P)H]: EpC_15110.
* Reduced FMN <=> Prenylated FMNH2. Dimethylallyl phosphate + Reduced FMN <=> Prenylated FMNH2 + Orthophosphate (R11225, EC 2.5.1.129). Catalysed by flavin prenyltransferase: ubiX.
* L-Ribulose 5-phosphate <=> L-Ribulose. ATP + L-Ribulose <=> ADP + L-Ribulose 5-phosphate (R02439, EC 2.7.1.16). Catalysed by L-ribulokinase: araB.
* S-(Hydroxymethyl)glutathione <=> S-Formylglutathione. S-(Hydroxymethyl)glutathione + NAD+ <=> S-Formylglutathione + NADH + H+ (R06983, EC 1.1.1.284). Catalysed by S-(hydroxymethyl)glutathione dehydrogenase / alcohol dehydrogenase: adhC.
* S-Formylglutathione <=> Formate. S-Formylglutathione + H2O <=> Formate + Glutathione (R00527, EC 3.1.2.12). Catalysed by S-formylglutathione hydrolase: yeiG (EpC_13450).
* Molybdoenzyme molybdenum cofactor <=> Guanylyl molybdenum cofactor. Molybdoenzyme molybdenum cofactor + GTP <=> Guanylyl molybdenum cofactor + Diphosphate (R11581, EC 2.7.7.77). Catalysed by molybdenum cofactor guanylyltransferase: mobA (EpC_00200).
* Dopamine <=> 3,4-Dihydroxyphenylacetaldehyde. Dopamine + H2O + Oxygen <=> 3,4-Dihydroxyphenylacetaldehyde + Ammonia + Hydrogen peroxide (R04300, EC 1.4.3.-). Catalysed by tyramine oxidase subunit A: EpC_35130; tyramine oxidase subunit B: EpC_35150.
* 5-Oxoproline <=> L-Glutamate. ATP + 5-Oxoproline + 2 H2O <=> ADP + Orthophosphate + L-Glutamate (R00251, EC 3.5.2.9). Catalysed by 5-oxoprolinase (ATP-hydrolysing) subunit A: EpC_24480; 5-oxoprolinase (ATP-hydrolysing) subunit B: EpC_24500; 5-oxoprolinase (ATP-hydrolysing) subunit C: EpC_24490.
* Propanoate <=> Propanoyl-CoA. ATP + Propanoate + CoA <=> AMP + Diphosphate + Propanoyl-CoA (R00925, EC 6.2.1.1). Catalysed by acetyl-CoA synthetase: acs.
* Propanoate <=> Propanoyl phosphate. ATP + Propanoate <=> ADP + Propanoyl phosphate (R01353, EC 2.7.2.1). Catalysed by acetate kinase: ackA.
* D-Tagatose 6-phosphate <=> D-Tagatose 1,6-bisphosphate. D-Tagatose 6-phosphate + ATP <=> D-Tagatose 1,6-bisphosphate + ADP (R03236, EC 2.7.1.11). Catalysed by 6-phosphofructokinase 1: pfkA.
* D-Tagatose 6-phosphate <=> D-Tagatose 1,6-bisphosphate. CTP + D-Tagatose 6-phosphate <=> CDP + D-Tagatose 1,6-bisphosphate (R03237, EC 2.7.1.11). Catalysed by 6-phosphofructokinase 1: pfkA.
* D-Tagatose 6-phosphate <=> D-Tagatose 1,6-bisphosphate. UTP + D-Tagatose 6-phosphate <=> UDP + D-Tagatose 1,6-bisphosphate (R03238, EC 2.7.1.11). Catalysed by 6-phosphofructokinase 1: pfkA.
* D-Tagatose 6-phosphate <=> D-Tagatose 1,6-bisphosphate. ITP + D-Tagatose 6-phosphate <=> IDP + D-Tagatose 1,6-bisphosphate (R03239, EC 2.7.1.11). Catalysed by 6-phosphofructokinase 1: pfkA.
* myo-Inositol 4-phosphate <=> myo-Inositol. myo-Inositol 4-phosphate + H2O <=> myo-Inositol + Orthophosphate (R01186, EC 3.1.3.25). Catalysed by myo-inositol-1(or 4)-monophosphatase: suhB.
* Putrescine <=> N-Acetylputrescine. Acetyl-CoA + Putrescine <=> CoA + N-Acetylputrescine (R01154, EC 2.3.1.57). Catalysed by diamine N-acetyltransferase: speG (EpC_09230).
* 3,4-Dihydroxymandelaldehyde <=> 3,4-Dihydroxyphenylethyleneglycol. 3,4-Dihydroxyphenylethyleneglycol + NAD+ <=> 3,4-Dihydroxymandelaldehyde + NADH + H+ (R04880, EC 1.1.1.1). Catalysed by S-(hydroxymethyl)glutathione dehydrogenase / alcohol dehydrogenase: adhC; alcohol dehydrogenase, propanol-preferring: adhP.
* Creatinine <=> N-Methylhydantoin. Creatinine + H2O <=> N-Methylhydantoin + Ammonia (R02922, EC 3.5.4.21). Catalysed by cytosine/creatinine deaminase: codA.
* L-Glutamate 5-semialdehyde <=> L-Glutamate. L-Glutamate 5-semialdehyde + NAD+ + H2O <=> L-Glutamate + NADH + H+ (R00245, EC 1.2.1.88). Catalysed by RHH-type transcriptional regulator, proline utilization regulon repressor / proline dehydrogenase / delta 1-pyrroline-5-carboxylate dehydrogenase: putA.
* 3'-Phosphoadenylyl sulfate <=> Adenylyl sulfate. 3'-Phosphoadenylyl sulfate + H2O <=> Adenylyl sulfate + Orthophosphate (R00508, EC 3.1.3.7). Catalysed by 3'(2'), 5'-bisphosphate nucleotidase: cysQ (EpC_05190).
* D-Galactose <=> D-Tagatose (R13545, EC 5.3.1.4). Catalysed by L-arabinose isomerase: araA.
* UDP-L-arabinose <=> UDP-L-arabinofuranose (R09009, EC 5.4.99.9). Catalysed by UDP-galactopyranose mutase: glf.
* Raffinose <=> Melibiose. Raffinose + H2O <=> Melibiose + D-Fructose (R02410, EC 3.2.1.26). Catalysed by beta-fructofuranosidase: scrB.
* Stachyose <=> D-Gal alpha 1->6D-Gal alpha 1->6D-Glucose. Stachyose + H2O <=> D-Gal alpha 1->6D-Gal alpha 1->6D-Glucose + D-Fructose (R03635, EC 3.2.1.26). Catalysed by beta-fructofuranosidase: scrB.
* sn-Glycerol 3-phosphate <=> Glycerone phosphate. sn-Glycerol 3-phosphate + NAD+ <=> Glycerone phosphate + NADH + H+ (R00842, EC 1.1.1.94). Catalysed by glycerol-3-phosphate dehydrogenase (NAD(P)+): gpsA (EpC_01020).
* sn-Glycerol 3-phosphate <=> Glycerone phosphate. sn-Glycerol 3-phosphate + NADP+ <=> Glycerone phosphate + NADPH + H+ (R00844, EC 1.1.1.94). Catalysed by glycerol-3-phosphate dehydrogenase (NAD(P)+): gpsA.
* sn-Glycerol 3-phosphate <=> Glycerol. ATP + Glycerol <=> ADP + sn-Glycerol 3-phosphate (R00847, EC 2.7.1.30). Catalysed by glycerol kinase: glpK (EpC_01340).
* sn-Glycerol 3-phosphate <=> Glycerone phosphate. sn-Glycerol 3-phosphate + FAD <=> Glycerone phosphate + FADH2 (R00848, EC 1.1.5.3). Catalysed by glycerol-3-phosphate dehydrogenase: glpD (EpC_34430).
* sn-Glycerol 3-phosphate <=> 1-Acyl-sn-glycerol 3-phosphate. Acyl phosphate + sn-Glycerol 3-phosphate <=> 1-Acyl-sn-glycerol 3-phosphate + Orthophosphate (R12241, EC 2.3.1.275). Catalysed by acyl phosphate:glycerol-3-phosphate acyltransferase: EpC_04230.
* 1-Organyl-2-lyso-sn-glycero-3-phosphocholine <=> 1-Radyl-2-acyl-sn-glycero-3-phosphocholine. 1-Radyl-2-acyl-sn-glycero-3-phosphocholine + H2O <=> 1-Organyl-2-lyso-sn-glycero-3-phosphocholine + Carboxylate (R07387, EC 3.1.1.4). Catalysed by phospholipase A1/A2: pldA.
* 1,2-Diacyl-sn-glycerol <=> Phosphatidate. ATP + 1,2-Diacyl-sn-glycerol <=> ADP + Phosphatidate (R02240, EC 2.7.1.107). Catalysed by diacylglycerol kinase (ATP): dgkA (EpC_33230).
* N-Acetyl-D-glucosamine 6-phosphate <=> D-Glucosamine 6-phosphate. N-Acetyl-D-glucosamine 6-phosphate + H2O <=> D-Glucosamine 6-phosphate + Acetate (R02059, EC 3.5.1.25). Catalysed by N-acetylglucosamine-6-phosphate deacetylase: nagA (EpC_24670).
* N-Acetyl-D-glucosamine 6-phosphate <=> N-Acetylmuramic acid 6-phosphate. (R)-Lactate + N-Acetyl-D-glucosamine 6-phosphate <=> N-Acetylmuramic acid 6-phosphate + H2O (R08555, EC 4.2.1.126). Catalysed by N-acetylmuramic acid 6-phosphate etherase: EpC_10120.
* 3-(Methylthio)propanoate <=> 1,2-Dihydroxy-5-(methylthio)pent-1-en-3-one. 1,2-Dihydroxy-5-(methylthio)pent-1-en-3-one + Oxygen <=> 3-(Methylthio)propanoate + Formate + CO (R07363, EC 1.13.11.53). Catalysed by 1,2-dihydroxy-3-keto-5-methylthiopentene dioxygenase: EpC_03970, EpC_27290.
* Globotriaosylceramide <=> Globoside. H2O + Globoside <=> N-Acetyl-D-galactosamine + Globotriaosylceramide (R05963, EC 3.2.1.52). Catalysed by hexosaminidase: EpC_03750.
* GM3 <=> GM2. GM2 + H2O <=> GM3 + N-Acetyl-D-galactosamine (R06004, EC 3.2.1.52). Catalysed by hexosaminidase: EpC_03750.
* Pectate <=> D-Galacturonate. Pectate + H2O <=> D-Galacturonate + Pectate (R01982, EC 3.2.1.15). Catalysed by polygalacturonase: pehA.
* CDP-diacylglycerol <=> Phosphatidylglycerophosphate. CDP-diacylglycerol + sn-Glycerol 3-phosphate <=> CMP + Phosphatidylglycerophosphate (R01801, EC 2.7.8.5). Catalysed by CDP-diacylglycerol---glycerol-3-phosphate 3-phosphatidyltransferase: pgsA (EpC_22080).
* Phosphatidylglycerophosphate <=> Phosphatidylglycerol. Phosphatidylglycerophosphate + H2O <=> Phosphatidylglycerol + Orthophosphate (R02029, EC 3.1.3.27). Catalysed by phosphatidylglycerophosphatase A: pgpA (EpC_26430); phosphatidylglycerophosphatase B: pgpB (EpC_16860).
* Cardiolipin <=> Phosphatidylglycerol. 2 Phosphatidylglycerol <=> Cardiolipin + Glycerol (R07390, EC 2.7.8.-). Catalysed by cardiolipin synthase A/B: cls (EpC_16600).
* Cardiolipin <=> Phosphatidylglycerol. Phosphatidylglycerol + Phosphatidylethanolamine <=> Cardiolipin + Ethanolamine (R11062, EC 2.7.8.-). Catalysed by cardiolipin synthase C: ymdC (EpC_21920).
* D-Glucose 6-phosphate <=> D-Glucose. ATP + D-Glucose <=> ADP + D-Glucose 6-phosphate (R00299, EC 2.7.1.2). Catalysed by glucokinase: glk.
* D-Glucose 6-phosphate <=> D-Fructose 6-phosphate (R00771, EC 5.3.1.9). Catalysed by glucose-6-phosphate isomerase: pgi.
* Lactosylceramide sulfate <=> Gangliotriaosylceramide-II3 sulfate. Gangliotriaosylceramide-II3 sulfate + H2O <=> Lactosylceramide sulfate + N-Acetyl-D-galactosamine (R12963, EC 3.2.1.52). Catalysed by hexosaminidase: EpC_03750.
* Glutathione <=> Cys-Gly. Glutathione + H2O <=> Cys-Gly + L-Glutamate (R00494, EC 3.4.19.13). Catalysed by gamma-glutamyltranspeptidase / glutathione hydrolase: ggt (EpC_31200), EpC_34730.
* Cys-Gly <=> Glycine + L-Cysteine. Cys-Gly + H2O <=> L-Cysteine + Glycine (R00899, EC 3.4.11.1, 3.4.11.2, 3.4.11.23, 3.4.13.-). Catalysed by leucyl aminopeptidase: pepA (EpC_03840); aminopeptidase N: pepN (EpC_22530); dipeptidase D: pepD (EpC_27210); PepB aminopeptidase: pepB (EpC_10300).
* Glutathione <=> (5-L-Glutamyl)-L-amino acid. Glutathione + L-Amino acid <=> Cys-Gly + (5-L-Glutamyl)-L-amino acid (R01262, EC 2.3.2.2). Catalysed by gamma-glutamyltranspeptidase / glutathione hydrolase: ggt, EpC_34730.
* Glutathione <=> R-S-Glutathione. RX + Glutathione <=> Halide + R-S-Glutathione (R03522, EC 2.5.1.18). Catalysed by glutathione S-transferase: gst (EpC_18770), EpC_32810.
* R-S-Glutathione <=> R-S-Cysteinylglycine. R-S-Glutathione + H2O <=> R-S-Cysteinylglycine + L-Glutamate (R03916, EC 2.3.2.2). Catalysed by gamma-glutamyltranspeptidase / glutathione hydrolase: ggt, EpC_34730.
* R-S-Cysteinylglycine <=> S-Substituted L-cysteine. R-S-Cysteinylglycine + H2O <=> S-Substituted L-cysteine + Glycine (R04951, EC 3.4.11.1, 3.4.11.2, 3.4.11.23, 3.4.13.-). Catalysed by leucyl aminopeptidase: pepA; aminopeptidase N: pepN; dipeptidase D: pepD; PepB aminopeptidase: pepB.

Name of this pathway: Metabolic pathways - Erwinia pyrifoliae Ep1/96
KEGG pathway epy01100
